Pathway: Nicotinate and nicotinamide metabolism - Streptococcus pneumoniae gamPNI0373 (virulent serotype 1)
KEGG pathway spng00760
Organism: Streptococcus pneumoniae gamPNI0373 (virulent serotype 1) (Prokaryotes > Bacteria > Bacilli > Streptococcus)
The steps and any description are KEGG's general ones. This genome's genes are matched to them by orthology.
Class: Metabolism > Metabolism of cofactors and vitamins

## NAD biosynthesis, aspartate => quinolinate => NAD (module M00115, partly present)
Step 1: L-Aspartate => Iminoaspartate. Reaction R00481 or R07410 or R07407. No gene is listed for this step.
Step 2: Iminoaspartate => Quinolinate. Reaction R04292. No gene is listed for this step.
Step 3: Quinolinate => Nicotinate D-ribonucleotide. Nicotinate D-ribonucleotide + Diphosphate + CO2 <=> Quinolinate + 5-Phospho-alpha-D-ribose 1-diphosphate (R03348, EC 2.4.2.19). Catalysed by nicotinate-nucleotide pyrophosphorylase (carboxylating): HMPREF1038_02012.
Step 4: Nicotinate D-ribonucleotide <=> Deamino-NAD+. ATP + Nicotinate D-ribonucleotide <=> Diphosphate + Deamino-NAD+ (R03005, EC 2.7.7.18). Catalysed by nicotinate-nucleotide adenylyltransferase: nadD (HMPREF1038_01725).
Step 5: Deamino-NAD+ => NAD+. ATP + Deamino-NAD+ + Ammonia <=> AMP + Diphosphate + NAD+ (R00189, EC 6.3.1.5). Catalysed by NAD+ synthase: nadE (HMPREF1038_01406).

## Further reactions
* Nicotinate D-ribonucleotide <=> Nicotinate. Nicotinate D-ribonucleotide + Diphosphate + ADP + Orthophosphate <=> Nicotinate + 5-Phospho-alpha-D-ribose 1-diphosphate + ATP + H2O + H+ (R01724, EC 6.3.4.21). Catalysed by nicotinate phosphoribosyltransferase: HMPREF1038_01407.
* Nicotinate D-ribonucleoside <=> Nicotinate. Nicotinate D-ribonucleoside + Orthophosphate <=> Nicotinate + alpha-D-Ribose 1-phosphate + H+ (R02295, EC 2.4.2.1). Catalysed by purine-nucleoside phosphorylase: HMPREF1038_00841; purine-nucleoside phosphorylase: HMPREF1038_00845.
* Nicotinamide D-ribonucleotide <=> NAD+. ATP + Nicotinamide D-ribonucleotide <=> Diphosphate + NAD+ (R00137, EC 2.7.7.18). Catalysed by nicotinate-nucleotide adenylyltransferase: nadD.
* NAD+ => NADP+. ATP + NAD+ <=> ADP + NADP+ (R00104, EC 2.7.1.23). Catalysed by NAD+ kinase: HMPREF1038_01082.
* Nicotinamide-beta-riboside <=> Nicotinamide. Nicotinamide-beta-riboside + Orthophosphate <=> Nicotinamide + alpha-D-Ribose 1-phosphate (R02294, EC 2.4.2.1). Catalysed by purine-nucleoside phosphorylase: HMPREF1038_00841; purine-nucleoside phosphorylase: HMPREF1038_00845.
